29361.0 (lanl/friendlyNets): Galactose metabolism
Organism: Faecalimonas nexilis
15 reactions and 29 genes.
The model file names no subsystems; reactions are grouped by the subsystem or pathway that their identifiers have in BiGG, VMH, KEGG or MetaCyc, so a group may be only a fragment of its pathway.

- UDP-glucose <-> UDP-galactose in the cytosol. UDPglucose 4-epimerase (EC 5.1.3.2), encoded by MCC3676791.1 or MCC3674126.1 or MCC3675036.1 or MCC3674125.1.
- UDP-galactose <-> UDP-D-galacto-1,4-furanose in the cytosol. UDP-D-galactopyranose furanomutase (EC 5.4.99.9), encoded by MCC3677437.1 or MCC3677006.1.
- UDP-glucose + D-Galactose 1-phosphate <-> UDP-galactose + Glucose-1-phosphate in the cytosol. UDPglucose:alpha-D-galactose-1-phosphate uridylyltransferase (EC 2.7.7.12), encoded by MCC3678033.1 or MCC3674845.1.
- Dulcose + Protein N-pros-phosphohistidine <-> Galactitol 1-phosphate + Protein histidine in the cytosol. Protein-N(pai)-phosphohistidine:sugar N(pai)-phosphotransferase (EC 2.7.1.69), encoded by MCC3676784.1 or MCC3674753.1 or MCC3676784.1 or MCC3674753.1 or MCC3676784.1 or MCC3674753.1.
- NAD + Galactitol 1-phosphate <-> NADH + H+ + D-Tagatose 6-phosphate in the cytosol. Galactitol-1-phosphate:NAD oxidoreductase (EC 1.1.1.-, 1.1.1.251), encoded by MCC3676708.1.
- D-Tagatose 6-phosphate + ATP -> D-Tagatose 1,6-biphosphate + ADP + H+ in the cytosol. ATP:D-tagatose-6-phosphate 1-phosphotransferase (EC 2.7.1.11, 2.7.1.144, 2.7.1.56), encoded by MCC3675235.1 or MCC3675562.1 or MCC3675949.1 or MCC3674725.1 or MCC3678525.1.
- D-Tagatose 1,6-biphosphate <-> Glycerone-phosphate + Glyceraldehyde3-phosphate in the cytosol. D-tagatose 1,6-bisphosphate D-glyceraldehyde-3-phosphate-lyase (glycerone-phosphate-forming) (EC 4.1.2.40), encoded by MCC3676711.1.
- N-Acetyl-D-galactosamine 6-phosphate + H2O <-> D-Galactosamine 6-phosphate + Acetate in the cytosol. N-Acetyl-D-galactosamine 6-phosphate amidohydrolase (EC 3.5.1.25), encoded by MCC3674944.1 or MCC3677682.1.
- Stachyose + H2O -> Galactose + Melitose in the cytosol. a-galactosidase (stachyose) (EC 3.2.1.22), encoded by MCC3676197.1 or MCC3676198.1 or MCC3677822.1.
- H2O + Melibiose <-> D-Glucose + Galactose in the cytosol. melibiose galactohydrolase (EC 3.2.1.22), encoded by MCC3676197.1 or MCC3676198.1 or MCC3677822.1.
- ATP + Galactose -> ADP + H+ + D-Galactose 1-phosphate in the cytosol. ATP:D-galactose 1-phosphotransferase (EC 2.7.1.6), encoded by MCC3674844.1 or MCC3678032.1.
- D-Galactose 1-phosphate + UTP -> PPi + UDP-galactose in the cytosol. UTP:alpha-D-galactose-1-phosphate uridylyltransferase (EC 2.7.7.10), encoded by MCC3678033.1 or MCC3674845.1.
- Melitose + H2O -> Sucrose + Galactose in the cytosol. Raffinose galactohydrolase (EC 3.2.1.22), encoded by MCC3676197.1 or MCC3676198.1 or MCC3677822.1.
- Sucrose + H2O -> D-Glucose + D-Fructose in the cytosol. sucrose glucohydrolase (EC 3.2.1.10, 3.2.1.20, 3.2.1.48), encoded by MCC3675080.1 or MCC3677820.1 or MCC3676658.1 or MCC3675971.1 or MCC3677872.1.
- Manninotriose + H2O -> Galactose + Melibiose in the cytosol. rxn03838 (EC 3.2.1.22), encoded by MCC3676197.1 or MCC3676198.1 or MCC3677822.1.